Fatty acid activation in an organism or community that the file does not name
Subsystem of SRR9206447.asm1 (Gibbons-Lab/2021_microbiome_course_data), a genome-scale metabolic model of an organism or community that the file does not name. It holds 7 reactions and 4 genes.
The model file names no subsystems; reactions are grouped by the subsystem or pathway that their identifiers have in BiGG, VMH, KEGG or MetaCyc, so a group may be only a fragment of its pathway.

- ATP + CoA + Hexadecanoate (n-C16:0) -> AMP + Palmitoyl-CoA (n-C16:0CoA) + Diphosphate in the cytosol. Fatty acid  CoA ligase  hexadecanoate (EC 6.2.1.3), encoded by k141_17_283 or k141_78_148 or k141_94_23 or k141_94_53.
- ATP + CoA + Hexadecenoate (n-C16:1) -> AMP + Hexadecenoyl-CoA (n-C16:1CoA) + Diphosphate in the cytosol. Fatty acid  CoA ligase  hexadecenoate, encoded by k141_17_283 or k141_78_148 or k141_94_23 or k141_94_53.
- ATP + CoA + Octadecanoate (n-C18:0) -> AMP + Diphosphate + Stearoyl-CoA (n-C18:0CoA) in the cytosol. Fatty acid  CoA ligase  octadecanoate (EC 6.2.1.3), encoded by k141_17_283 or k141_78_148 or k141_94_23 or k141_94_53.
- ATP + CoA + Octadecenoate (n-C18:1) -> AMP + Octadecenoyl-CoA (n-C18:1CoA) + Diphosphate in the cytosol. Fatty acid  CoA ligase  octadecenoate, encoded by k141_17_283 or k141_78_148 or k141_94_23 or k141_94_53.
- ATP + CoA + Vaccenic acid -> AMP + Diphosphate + Vaccenyl coenzyme A in the cytosol. Fatty-acid--CoA ligase, encoded by k141_17_283 or k141_78_148 or k141_94_23.
- ATP + CoA + Linoleic acid (all cis C18:2) n-6 -> AMP + Linoleic coenzyme A + Diphosphate in the cytosol. Linoleic acid:CoA ligase (AMP-forming) (EC 6.2.1.3), encoded by k141_17_283 or k141_78_148 or k141_94_23 or k141_94_53.
- ATP + CoA + Octanoate (n-C8:0) -> AMP + Octanoyl-CoA (n-C8:0CoA) + Diphosphate in the cytosol. Fatty-acid--CoA ligase (octanoate) (EC 6.2.1.3), encoded by k141_17_283 or k141_78_148 or k141_94_23 or k141_94_53.